One subsystem of AGORA2 Staphylococcus epidermidis ERR2221338, a genome-scale metabolic model of Staphylococcus epidermidis ERR2221338, version 2.01: 5 reactions and 5 genes.

reaction | equation | compartment | EC | gene rule | PMID
D-Fructose 1-Phosphate D-Glyceraldehyde-3-Phosphate-Lyase | D-Fructose 1-phosphate <=> Dihydroxyacetone phosphate + D-Glyceraldehyde | cytosol | 4.1.2.13 | ERR2221338.contigs.RAST.CDS.348 | -
Hexokinase (D-Mannose:ATP) | ATP + D-Mannose => ADP + H+ + D-Mannose 6-phosphate | cytosol | 2.7.1.1, 2.7.1.7 | - | -
Mannose-6-Phosphate Isomerase | D-Mannose 6-phosphate <=> D-Fructose 6-phosphate | cytosol | 5.3.1.8 | ERR2221338.contigs.RAST.CDS.186 or ERR2221338.contigs.RAST.CDS.328 | -
Phosphomannomutase | D-Mannose 1-phosphate <=> D-Mannose 6-phosphate | cytosol | 5.4.2.8 | ERR2221338.contigs.RAST.CDS.1721 | -
Hexokinase (D-Fructose:ATP) | ATP + D-Fructose => ADP + D-Fructose 6-phosphate + H+ | cytosol | 2.7.1.1, 2.7.1.4 | ERR2221338.contigs.RAST.CDS.415 | -

Subsystem: Fructose and mannose metabolism